# Carbon metabolism - Clostridium caseinilyticum
KEGG pathway ccak01200
Organism: Clostridium caseinilyticum (Prokaryotes > Bacteria > Clostridia > Clostridium)
Projected from a reference pathway through KEGG orthologs, so not all of it need apply to this organism.
Only part of this genome's gene assignments is listed here.
Class: Pathway map

Glycolysis (Embden-Meyerhof pathway), glucose => pyruvate (module M00001, complete in this genome):
(1) alpha-D-Glucose => alpha-D-Glucose 6-phosphate. Reaction R01786 or R02189 or R09085.
(2) alpha-D-Glucose 6-phosphate <=> D-Fructose 6-phosphate. Reaction R13199.
(3) D-Fructose 6-phosphate => D-Fructose 1,6-bisphosphate. ATP + D-Fructose 6-phosphate <=> ADP + D-Fructose 1,6-bisphosphate (R00756, EC 2.7.1.11). Catalysed by 6-phosphofructokinase 1: pfkA (ACFLKC_16235).
(4) D-Fructose 1,6-bisphosphate <=> Glycerone phosphate + D-Glyceraldehyde 3-phosphate (R01068, EC 4.1.2.13). Catalysed by fructose-bisphosphate aldolase, class II: fba (ACFLKC_00795).
(5) Glycerone phosphate <=> D-Glyceraldehyde 3-phosphate. D-Glyceraldehyde 3-phosphate <=> Glycerone phosphate (R01015, EC 5.3.1.1). Catalysed by triosephosphate isomerase (TIM): tpiA (ACFLKC_01105).
(6) D-Glyceraldehyde 3-phosphate <=> 3-Phospho-D-glyceroyl phosphate. D-Glyceraldehyde 3-phosphate + Orthophosphate + NAD+ <=> 3-Phospho-D-glyceroyl phosphate + NADH + H+ (R01061, EC 1.2.1.12). Catalysed by glyceraldehyde 3-phosphate dehydrogenase (phosphorylating): gap (ACFLKC_01095).
(7) 3-Phospho-D-glyceroyl phosphate <=> 3-Phospho-D-glycerate. Reaction R01512.
(8) 3-Phospho-D-glycerate <=> 2-Phospho-D-glycerate. 2-Phospho-D-glycerate <=> 3-Phospho-D-glycerate (R01518, EC 5.4.2.12). Catalysed by 2,3-bisphosphoglycerate-independent phosphoglycerate mutase: gpmI (ACFLKC_01110).
(9) 2-Phospho-D-glycerate <=> Phosphoenolpyruvate. 2-Phospho-D-glycerate <=> Phosphoenolpyruvate + H2O (R00658, EC 4.2.1.11). Catalysed by enolase 1/2/3: eno (ACFLKC_01115).
(10) Phosphoenolpyruvate => Pyruvate. ATP + Pyruvate <=> ADP + Phosphoenolpyruvate (R00200, EC 2.7.1.40). Catalysed by pyruvate kinase: pyk (ACFLKC_16230).

Pyruvate oxidation, pyruvate => acetyl-CoA (module M00307, complete in this genome):
(1) Pyruvate + Thiamin diphosphate => 2-(alpha-Hydroxyethyl)thiamine diphosphate. Reaction R00014.
(2) 2-(alpha-Hydroxyethyl)thiamine diphosphate + Enzyme N6-(lipoyl)lysine => [Dihydrolipoyllysine-residue acetyltransferase] S-acetyldihydrolipoyllysine + Thiamin diphosphate. Reaction R03270.
(3) [Dihydrolipoyllysine-residue acetyltransferase] S-acetyldihydrolipoyllysine => Acetyl-CoA + Enzyme N6-(dihydrolipoyl)lysine. Reaction R02569.
  Alternative to steps 1-3: Pyruvate => Acetyl-CoA. Pyruvate + CoA + NAD+ <=> Acetyl-CoA + CO2 + NADH + H+ (R00209, EC 1.2.1.104). Catalysed by dihydrolipoyl dehydrogenase: lpdA (ACFLKC_03450). Alternatively: 2 Reduced ferredoxin + Acetyl-CoA + CO2 + 2 H+ <=> 2 Oxidized ferredoxin + Pyruvate + CoA (R01196, EC 1.2.7.1). Catalysed by pyruvate-ferredoxin/flavodoxin oxidoreductase: nifJ (ACFLKC_12235). Alternatively: Pyruvate + CoA + Oxidized flavodoxin <=> Acetyl-CoA + CO2 + Reduced flavodoxin (R10866, EC 1.2.8.1). Catalysed by pyruvate-ferredoxin/flavodoxin oxidoreductase: nifJ.
(4) Enzyme N6-(dihydrolipoyl)lysine => Enzyme N6-(lipoyl)lysine. Enzyme N6-(dihydrolipoyl)lysine + NAD+ <=> Enzyme N6-(lipoyl)lysine + NADH + H+ (R07618, EC 1.8.1.4). Catalysed by dihydrolipoyl dehydrogenase: lpdA.

Cysteine biosynthesis, serine => cysteine (module M00021, complete in this genome):
(1) L-Serine => O-Acetyl-L-serine. L-Serine + Acetyl-CoA <=> O-Acetyl-L-serine + CoA (R00586, EC 2.3.1.30). Catalysed by serine O-acetyltransferase: epsC (ACFLKC_00860).
(2) O-Acetyl-L-serine + Hydrogen sulfide => L-Cysteine. O-Acetyl-L-serine + Hydrogen sulfide <=> L-Cysteine + Acetate (R00897, EC 2.5.1.47). Catalysed by cysteine synthase: cysK (ACFLKC_00855), cysK (ACFLKC_03635), cysK (ACFLKC_05550).

Glycine cleavage system (module M00621, partly present):
(1) Glycine + Lipoylprotein <=> [Protein]-S8-aminomethyldihydrolipoyllysine + CO2 (R03425, EC 1.4.4.2). Catalysed by glycine cleavage system P protein (glycine dehydrogenase) subunit 1: gcvPA (ACFLKC_03440).
(2) [Protein]-S8-aminomethyldihydrolipoyllysine + Tetrahydrofolate <=> Dihydrolipoylprotein + 5,10-Methylenetetrahydrofolate + Ammonia (R04125, EC 2.1.2.10). Catalysed by glycine cleavage system T protein (aminomethyltransferase): gcvT (ACFLKC_03430).
(3) Dihydrolipoylprotein => Lipoylprotein. Dihydrolipoylprotein + NAD+ <=> Lipoylprotein + NADH + H+ (R03815, EC 1.8.1.4). Catalysed by dihydrolipoyl dehydrogenase: lpdA.
(4) From the substrate of step 2: Glycine + Tetrahydrofolate => Ammonia + 5,10-Methylenetetrahydrofolate. Glycine + Tetrahydrofolate + NAD+ <=> 5,10-Methylenetetrahydrofolate + Ammonia + CO2 + NADH + H+ (R01221, EC 1.4.1.27). Catalysed by glycine cleavage system P protein (glycine dehydrogenase) subunit 1: gcvPA; dihydrolipoyl dehydrogenase: lpdA; glycine cleavage system T protein (aminomethyltransferase): gcvT; glycine cleavage system H protein: gcvH (ACFLKC_03435).

Further reactions:
  Acetyl-CoA => Malonyl-CoA. ATP + Acetyl-CoA + HCO3- <=> ADP + Orthophosphate + Malonyl-CoA (R00742, EC 6.4.1.2). Catalysed by acetyl-CoA carboxylase carboxyl transferase subunit beta: accD (ACFLKC_17485); acetyl-CoA carboxylase biotin carboxyl carrier protein: accB (ACFLKC_17500).
  Crotonoyl-CoA <=> (S)-3-Hydroxybutanoyl-CoA. (S)-3-Hydroxybutanoyl-CoA <=> Crotonoyl-CoA + H2O (R03026, EC 4.2.1.150). Catalysed by short-chain-enoyl-CoA hydratase: ACFLKC_15185.
  D-Fructose 1,6-bisphosphate => D-Fructose 6-phosphate. D-Fructose 1,6-bisphosphate + H2O <=> D-Fructose 6-phosphate + Orthophosphate (R00762, EC 3.1.3.11). Catalysed by fructose-1,6-bisphosphatase II: glpX (ACFLKC_11675).
  D-Erythrose 4-phosphate + Glycerone phosphate => Sedoheptulose 1,7-bisphosphate. Sedoheptulose 1,7-bisphosphate <=> Glycerone phosphate + D-Erythrose 4-phosphate (R01829, EC 4.1.2.13). Catalysed by fructose-bisphosphate aldolase, class II: fba.
  D-Ribose 5-phosphate <=> D-Ribulose 5-phosphate (R01056, EC 5.3.1.6). Catalysed by ribose 5-phosphate isomerase B: rpiB (ACFLKC_00520).
  Pyruvate => Phosphoenolpyruvate. ATP + Pyruvate + Orthophosphate <=> AMP + Phosphoenolpyruvate + Diphosphate (R00206, EC 2.7.9.1). Catalysed by pyruvate, orthophosphate dikinase: ppdK (ACFLKC_13360).
  Glycine => L-Serine. 5,10-Methylenetetrahydrofolate + Glycine + H2O <=> Tetrahydrofolate + L-Serine (R00945, EC 2.1.2.1). Catalysed by glycine hydroxymethyltransferase: glyA (ACFLKC_11600).
  Acetyl phosphate <=> Acetyl-CoA. Acetyl-CoA + Orthophosphate <=> CoA + Acetyl phosphate (R00230, EC 2.3.1.8). Catalysed by phosphate acetyltransferase: pta (ACFLKC_11070); putative phosphotransacetylase: ACFLKC_09290.
  CO2 <=> CO. CO + H2O + 2 Oxidized ferredoxin <=> CO2 + 2 Reduced ferredoxin + 2 H+ (R07157, EC 1.2.7.4). Catalysed by anaerobic carbon-monoxide dehydrogenase catalytic subunit: cooS (ACFLKC_06215), cooS (ACFLKC_07405).
  5,10-Methylenetetrahydrofolate => 5-Methyltetrahydrofolate. 5-Methyltetrahydrofolate + NAD+ <=> 5,10-Methylenetetrahydrofolate + NADH + H+ (R07168, EC 1.5.1.54). Catalysed by methylenetetrahydrofolate reductase (NADH): metF (ACFLKC_10240).
  2-Oxoglutarate => Succinyl-CoA. 2-Oxoglutarate + CoA + NAD+ <=> Succinyl-CoA + CO2 + NADH + H+ (R08549, EC 1.2.1.105). Catalysed by dihydrolipoyl dehydrogenase: lpdA.
  L-Serine => Ammonia + Pyruvate. L-Serine <=> Pyruvate + Ammonia (R00220, EC 4.3.1.19). Catalysed by threonine dehydratase: ilvA (ACFLKC_16930).

Modules complete in this genome:
  Cysteine biosynthesis, serine => cysteine (M00021)
  Glycolysis, core module involving three-carbon compounds (M00002)
  Glycolysis (Embden-Meyerhof pathway), glucose => pyruvate (M00001)
  Pentose phosphate pathway, non-oxidative phase, fructose-6P => ribose-5P (M00007)
  Phosphate acetyltransferase-acetate kinase pathway, acetyl-CoA => acetate (M00579)
  Pyruvate oxidation, pyruvate => acetyl-CoA (M00307)
